AGORA2 Paenibacillus sp HGF5: genome-scale metabolic model of Paenibacillus sp HGF5 (version 2.01)
AGORA2 reconstructs the metabolism of human-associated microbes: drafts from KBase/ModelSEED refined with the DEMETER pipeline (Heinken et al. 2023, PMID 36658342).

The model has 1341 reactions, 1187 metabolites and 1107 genes. Metabolites by compartment: cytoplasm 1047, extracellular 140.
Reactions are grouped by the subsystem they have in other AGORA2 strains.

Subsystems (reactions, genes):
- Glycerophospholipid metabolism: 178, 36
- Transport, extracellular: 158, 206
- Exchange/demand reaction: 150, 124
- Fatty acid synthesis: 102, 31
- Cell wall biosynthesis: 54, 33
- Nucleotide interconversion: 53, 35
- Valine, leucine, and isoleucine metabolism: 33, 27
- Glycolysis/gluconeogenesis: 31, 35
- Arginine and proline metabolism: 29, 46
- Methionine and cysteine metabolism: 26, 25
- Pentose phosphate pathway: 25, 29
- Pyrimidine synthesis: 23, 19
- Folate metabolism: 22, 22
- Citric acid cycle: 20, 16
- Glycine, serine, alanine, and threonine metabolism: 19, 31
- Pyruvate metabolism: 18, 23
- Peptide metabolism: 18, 8
- Vitamin B12 metabolism: 17, 9
- NAD metabolism: 17, 14
- Ubiquinone and other terpenoid-quinone biosynthesis: 16, 3
- Respiration: 16, 45
- Terpenoid backbone biosynthesis: 14, 13
- Fructose and mannose metabolism: 14, 23
- Pentose and glucuronate interconversions: 13, 14
- Pyrimidine catabolism: 13, 9
- Aminosugar metabolism: 12, 20
- Purine synthesis: 12, 13
- Vitamin B2 metabolism: 12, 13
- Histidine metabolism: 12, 15
- Phenylalanine metabolism: 12, 15
- Starch and sucrose metabolism: 11, 17
- Purine catabolism: 10, 12
- Tryptophan metabolism: 10, 9
- CoA synthesis: 10, 8
- Heme synthesis: 10, 10
- Inositol phosphate metabolism: 9, 11
- Alanine and aspartate metabolism: 9, 23
- Vitamin B6 metabolism: 8, 8
- Fatty acid oxidation: 8, 6
- Glutamate metabolism: 7, 9
- Thiamine metabolism: 7, 8
- Urea cycle: 6, 7
- Butanoate metabolism: 6, 5
- Drug metabolism: 6, 9
- Tyrosine metabolism: 5, 20
- Plant polysaccharide degradation: 5, 11
- Lysine metabolism: 5, 4
- Galactose metabolism: 5, 20
- Unassigned: 5, 8
- Beta-alanine metabolism: 4, 3
- Nucleotide salvage pathway: 4, 4
- Tetrahydrobiopterin metabolism: 4, 4
- Cholesterol metabolism: 4, 8
- Propanoate metabolism: 3, 3
- Glyoxylate and dicarboxylate metabolism: 3, 8
- Sulfur metabolism: 3, 11
- ROS detoxification: 3, 14
- Aminobenzoate degradation: 2, 4
- Methane metabolism: 2, 2
- Glutathione metabolism: 2, 8
- Biotin metabolism: 2, 3
- Nucleotide sugar metabolism: 2, 5
- tRNA Charging: 2, 2
- Ascorbate and aldarate metabolism: 2, 1
- Biosynthesis of siderophore group nonribosomal peptides: 2, 2
- Nitrogen metabolism: 2, 2
- Phosphonate and phosphinate metabolism: 1, 1
- Heparan sulfate degradation: 1, 10
- Miscellaneous: 1, 1
- Squalene and cholesterol synthesis: 1, 1
- Naphthalene degradation: 1, 1
- Benzoate degradation: 1, 1
- Aminophosphonate metabolism: 1, 1
- Oxidative phosphorylation: 1, 2
- Lipoate metabolism: 1, 2
- Selenoamino acid metabolism: 1, 1
- Lipopolysaccharide biosynthesis: 1, 1
- Others: 1, 1
- Bile acid synthesis: 1, 0
- Reactions with no subsystem: 1, 0